PlantCoreMetabolism v1.3.0 (cropsinsilico/tissue-specific-FBA-models): Reactions with no subsystem (part 1 of 2)
Organism: an organism or community that the file does not name
395 reactions and 213 genes.

1. H2O_xc
   H2O [peroxisome] <=> H2O [cytoplasm]

2. L-ASCORBATE-PEROXIDASE-RXN:L-ascorbate peroxidase, EC 1.11.1.11
   HYDROGEN-PEROXIDE + L-Ascorbate => L-DEHYDRO-ASCORBATE + 2 H2O  (mitochondrion)
   Genes: Glyma.U021900 or Glyma.12G073100

3. Starch_biomass
   STARCH [plastid] => Starch [biomass]

4. AraCoreBiomass
   0.237379 pPHE + 0.771152 FattyAcid + 0.263721 sCIT + 0.206566 pTHR + 0.352527 Glycerol + 0.317162 sGLU + 0.248709 pARG + 0.0787758 pHIS + 1.8 K + 0.00569181 sFUM + 0.244231 pASP + 0.256442 pLYS + 0.455158 sALA + 0.348854 sGLN + 0.58 Mg + 5.24035 Cellulose + 0.29439 pGLN + 0.066457 sSUC + 0.108684 pMET + 1.13494 Xylan + 0.429659 sMAL + 0.140571 sSUCROSE + 0.164931 pILE + 0.737378 Starch + 0.165404 pTYR + 0.88 Ca + 0.359404 pLEU + 0.206566 pGLY + 0.45611 pALA + 0.29439 pGLU + 0.364526 pSER + 0.0936481 sASP + 0.244231 pASN + 0.0963597 sGABA + 0.312042 pVAL =>  (biomass)

5. Biomass_seed_tx
   0.283704 Starch [biomass] + 0.076834 sSUCROSE [biomass] + 0.48125 beta-D-Glucose [cytoplasm] + 0.803874 Protein_biomass [biomass] + 0.360248 a lipid [plastid] =>

6. H_pc
   H+ [plastid] <=> H+ [cytoplasm]

7. H_mc
   H+ [cytoplasm] => H+ [mitochondrion]

8. 2-METHYL-3-HYDROXY-BUTYRYL-COA_mc
   2-METHYL-3-HYDROXY-BUTYRYL-COA (2_METHYL_3_HYDROXY_BUTYRYL_COA_m) <=> 2-METHYL-3-HYDROXY-BUTYRYL-COA (2_METHYL_3_HYDROXY_BUTYRYL_COA_c)  (mitochondrion)

9. 2-METHYL-3-HYDROXY-BUTYRYL-COA_xc
   2-METHYL-3-HYDROXY-BUTYRYL-COA (2_METHYL_3_HYDROXY_BUTYRYL_COA_x) <=> 2-METHYL-3-HYDROXY-BUTYRYL-COA (2_METHYL_3_HYDROXY_BUTYRYL_COA_c)  (mitochondrion)

10. 5_METHYL_THF_pc
   5-METHYL-THF [plastid] <=> 5-METHYL-THF [cytoplasm]

11. WATER_vc
   H2O [vacuole] <=> H2O [cytoplasm]

12. RXN-9652:3-oxoacyl-[acyl-carrier protein] synthase, EC 2.3.1.41
   H+ + MALONYL-COA + Decanoyl_ACPs => CARBON-DIOXIDE + CO-A + 3 oxo dodecanoyl ACPs  (plastid)

13. CO2_pc
   CARBON-DIOXIDE [plastid] <=> CARBON-DIOXIDE [cytoplasm]

14. CO2_xc
   CARBON-DIOXIDE [peroxisome] <=> CARBON-DIOXIDE [cytoplasm]

15. CO2_ec
   CARBON-DIOXIDE [extracellular] <=> CARBON-DIOXIDE [cytoplasm]

16. CO2_mc
   CARBON-DIOXIDE [mitochondrion] <=> CARBON-DIOXIDE [cytoplasm]

17. RXN-9623:
   Fatty-Acids + 0.9 ATP + 3.45 H+ + CO-A + 0.1 aATP => AMP + Long-Chain-Acyl-CoAs + 0.55 PPi + 0.45 bPPI  (plastid)
   Genes: Glyma.01G225200 or Glyma.08G022400 or Glyma.12G047400 or Glyma.13G079900 or Glyma.03G221400 or Glyma.19G059400 or Glyma.05G087900 or Glyma.11G017900 or Glyma.10G092900 or Glyma.19G218300 or Glyma.14G149700 or Glyma.05G216600 or Glyma.06G112900 or Glyma.20G007900 or Glyma.20G060100 or Glyma.03G092900 or Glyma.13G010100 or Glyma.10G010800 or Glyma.02G010300 or Glyma.12G146300 or Glyma.07G161900 or Glyma.11G122500 or Glyma.07G116200 or Glyma.20G060300

18. INORGPYROPHOSPHAT-RXN:Inorganic pyrophosphatase, EC 3.6.1.1
   H2O + 0.55 PPi + 0.45 bPPI => 0.55 H+ + 2 Pi  (plastid)
   Genes: Glyma.04G028800 or Glyma.17G108500 or Glyma.03G262000 or Glyma.07G011700 or Glyma.10G147500 or Glyma.15G023100 or Glyma.07G028500 or Glyma.07G001500 or Glyma.03G172700 or Glyma.08G194900 or Glyma.19G173600 or Glyma.08G225500 or Glyma.08G214300 or Glyma.13G060200 or Glyma.13G351600 or Glyma.U010400 or Glyma.15G061300 or Glyma.18G110900 or Glyma.08G029600 or Glyma.19G026600 or Glyma.07G048300 or Glyma.02G157000 or Glyma.07G011900 or Glyma.10G044700 or Glyma.18G135600 or Glyma.19G261100 or Glyma.07G011800 or Glyma.01G172400 or Glyma.16G017200 or Glyma.11G070800 or Glyma.13G351700 or Glyma.20G098300 or Glyma.13G253600 or Glyma.02G209900 or Glyma.05G042100 or Glyma.12G002600 or Glyma.11G141400 or Glyma.13G132400 or Glyma.08G195100 or Glyma.15G023000 or Glyma.13G162800 or Glyma.08G195000

19. plastidic HS diffusion
   0.15 H+ [cytoplasm] + H2S [plastid] <=> 0.85 H2S [cytoplasm] + 0.15 bHS [cytoplasm]

20. Nitrate_ec
   2 H+ [extracellular] + Nitrate [extracellular] => Nitrate [cytoplasm] + 2 H+ [cytoplasm]

21. NITRATE_PROTON_rev_vc
   2 Nitrate [cytoplasm] + H+ [vacuole] => 2 Nitrate [vacuole] + H+ [cytoplasm]

22. NITRATE_vc
   Nitrate [vacuole] => Nitrate [cytoplasm]

23. RXN0-2301:NIL, EC 1.3.99.10
   ISOVALERYL-COA [mitochondrion] + UBIQUINONE [mitochondrion innermembrane interacting with cristal space] => UBIQUINOL [mitochondrion innermembrane interacting with cristal space] + 3-METHYL-CROTONYL-COA [mitochondrion]
   Genes: Glyma.U019900 or Glyma.12G071100

24. GLT_xc
   L-Glutamate [peroxisome] <=> L-Glutamate [cytoplasm]

25. sGLU_biomass
   L-Glutamate [cytoplasm] => sGLU [biomass]

26. PRO_GLU_mc
   L-Proline [mitochondrion] + L-Glutamate [cytoplasm] <=> L-Proline [cytoplasm] + L-Glutamate [mitochondrion]

27. L_ASPARTATE_GLU_mc
   L-ASPARTATE [mitochondrion] + L-Glutamate [cytoplasm] <=> L-ASPARTATE [cytoplasm] + L-Glutamate [mitochondrion]

28. CYSTEINE-AMINOTRANSFERASE-RXN
   0.08 H+ + 0.08 CYS + 0.92 L-Cysteine + 2-KETOGLUTARATE <=> 3-MERCAPTO-PYRUVATE + L-Glutamate  (mitochondrion)

29. MercaptoPyruvateSulfurtransferase_m
   3-MERCAPTO-PYRUVATE + 0.02 H+ + GSH => Pyruvate + 0.92 CPD-11281 + 0.05 CPD-11281 + 0.03 CPD-11281  (mitochondrion)

30. RXN-13161
   0.05 CPD-11281 + OXYGEN-MOLECULE + 0.92 CPD-11281 + 0.03 CPD-11281 + H2O => 0.17 aSO3 + GSH + 1.85 H+ + 0.83 Sulfite  (mitochondrion)
   Genes: Glyma.15G245500 or Glyma.13G261400

31. PYRUVATE_PROTON_mc
   Pyruvate [mitochondrion] + H+ [mitochondrion] <=> Pyruvate [cytoplasm] + H+ [cytoplasm]

32. PYRUVATE_pc
   Pyruvate [plastid] <=> Pyruvate [cytoplasm]

33. GLN_GLU_mc
   L-Glutamine [mitochondrion] + L-Glutamate [cytoplasm] <=> L-Glutamate [mitochondrion] + L-Glutamine [cytoplasm]

34. Phloem output
   0.0693069 beta-D-Glucose [cytoplasm] + 0.00041867 L-Methionine [cytoplasm] + 0.0060198 L-ASPARTATE [cytoplasm] + 0.00041867 L-Proline [cytoplasm] + 0.00570297 L-Phenylalanine [cytoplasm] + 0.000712871 Glycine [cytoplasm] + 0.00041867 L-Tyrosine [cytoplasm] + 0.00277228 L-Valine [cytoplasm] + 0.00174257 L-Isoleucine [cytoplasm] + 0.00150495 L-Asparagine [cytoplasm] + 0.0792079 FRU [cytoplasm] + 0.0240792 L-Glutamine [cytoplasm] + 0.00041867 L-Tryptophan [cytoplasm] + 0.732673 sSUCROSE [biomass] + 0.0124356 L-Glutamate [cytoplasm] + 0.00229703 4-AMINO-BUTYRATE [cytoplasm] + 0.00388119 L-ALPHA-ALANINE [cytoplasm] + 0.00041867 L-Histidine [cytoplasm] + 0.0039604 L-Serine [cytoplasm] + 0.960396 H+ [extracellular] + 0.00041867 L-Cysteine [cytoplasm] + 0.00041867 L-Arginine [cytoplasm] + 0.00689109 L-Threonine [cytoplasm] + 0.00221782 L-Lysine [cytoplasm] + 0.00205941 L-Leucine [cytoplasm] => 0.960396 H+ [cytoplasm]

35. GLN_GLU_pc
   L-Glutamine [plastid] + L-Glutamate [cytoplasm] <=> L-Glutamate [plastid] + L-Glutamine [cytoplasm]

36. sGLN_biomass
   L-Glutamine [cytoplasm] => sGLN [biomass]

37. GLN_PROTON_vc
   H+ [vacuole] + L-Glutamine [cytoplasm] => H+ [cytoplasm] + L-Glutamine [vacuole]

38. GLN_PROTON_rev_vc
   H+ [vacuole] + L-Glutamine [vacuole] => L-Glutamine [cytoplasm] + H+ [cytoplasm]

39. GLT_MAL_pc
   L-Glutamate [plastid] + L-Malate [cytoplasm] <=> L-Malate [plastid] + L-Glutamate [cytoplasm]

40. GLT_PROTON_vc
   H+ [vacuole] + L-Glutamate [cytoplasm] => L-Glutamate [vacuole] + H+ [cytoplasm]

41. GLT_PROTON_rev_vc
   H+ [vacuole] + L-Glutamate [vacuole] => L-Glutamate [cytoplasm] + H+ [cytoplasm]

42. OAA_MAL_pc
   L-Malate [cytoplasm] + OXALACETIC_ACID [plastid] <=> L-Malate [plastid] + OXALACETIC_ACID [cytoplasm]

43. 2KG_MAL_pc
   L-Malate [cytoplasm] + 2-KETOGLUTARATE [plastid] <=> 2-KETOGLUTARATE [cytoplasm] + L-Malate [plastid]

44. 2KG_OAA_mc
   2-KETOGLUTARATE [mitochondrion] + OXALACETIC_ACID [cytoplasm] <=> 2-KETOGLUTARATE [cytoplasm] + OXALACETIC_ACID [mitochondrion]

45. 1.5.1.8-RXN
   2-KETOGLUTARATE + NADPH + H+ + L-Lysine => NADP + H2O + Saccharopine  (cytoplasm)
   Genes: Glyma.13G115500 or Glyma.17G044300

46. 1.5.1.9-RXN
   NAD + H2O + Saccharopine => NADH + L-Glutamate + H+ + Allysine  (cytoplasm)
   Genes: Glyma.13G115500 or Glyma.17G044300

47. 2KG_SUC_mc
   Succinate [cytoplasm] + 2-KETOGLUTARATE [mitochondrion] <=> 2-KETOGLUTARATE [cytoplasm] + Succinate [mitochondrion]

48. 2KG_ISOCITRATE_mc
   THREO-DS-ISO-CITRATE [cytoplasm] + 2-KETOGLUTARATE [mitochondrion] + H+ [cytoplasm] <=> 2-KETOGLUTARATE [cytoplasm] + THREO-DS-ISO-CITRATE [mitochondrion] + H+ [mitochondrion]

49. 2KG_CIT_mc
   2-KETOGLUTARATE [mitochondrion] + Citrate [cytoplasm] + H+ [cytoplasm] <=> 2-KETOGLUTARATE [cytoplasm] + H+ [mitochondrion] + Citrate [mitochondrion]

50. 2KG_MAL_mc
   L-Malate [cytoplasm] + 2-KETOGLUTARATE [mitochondrion] <=> L-Malate [mitochondrion] + 2-KETOGLUTARATE [cytoplasm]

51. 2KG_ACONITATE_mc
   CIS-ACONITATE [cytoplasm] + 2-KETOGLUTARATE [mitochondrion] + H+ [cytoplasm] <=> 2-KETOGLUTARATE [cytoplasm] + H+ [mitochondrion] + CIS-ACONITATE [mitochondrion]

52. 2_KETOGLUTARATE_xc
   2-KETOGLUTARATE [peroxisome] <=> 2-KETOGLUTARATE [cytoplasm]

53. OAA_ACONITATE_mc
   CIS-ACONITATE [cytoplasm] + OXALACETIC_ACID [mitochondrion] + H+ [cytoplasm] <=> H+ [mitochondrion] + CIS-ACONITATE [mitochondrion] + OXALACETIC_ACID [cytoplasm]

54. CIT_ACONITATE_mc
   CIS-ACONITATE [cytoplasm] + Citrate [mitochondrion] <=> CIS-ACONITATE [mitochondrion] + Citrate [cytoplasm]

55. MAL_ACONITATE_mc
   L-Malate [mitochondrion] + H+ [cytoplasm] + CIS-ACONITATE [cytoplasm] <=> L-Malate [cytoplasm] + H+ [mitochondrion] + CIS-ACONITATE [mitochondrion]

56. SUC_ACONITATE_mc
   CIS-ACONITATE [cytoplasm] + Succinate [mitochondrion] + H+ [cytoplasm] <=> CIS-ACONITATE [mitochondrion] + Succinate [cytoplasm] + H+ [mitochondrion]

57. ISOCITRATE_ACONITATE_mc
   CIS-ACONITATE [cytoplasm] + THREO-DS-ISO-CITRATE [mitochondrion] <=> THREO-DS-ISO-CITRATE [cytoplasm] + CIS-ACONITATE [mitochondrion]

58. OAA_ISOCITRATE_mc
   THREO-DS-ISO-CITRATE [cytoplasm] + OXALACETIC_ACID [mitochondrion] + H+ [cytoplasm] <=> H+ [mitochondrion] + THREO-DS-ISO-CITRATE [mitochondrion] + OXALACETIC_ACID [cytoplasm]

59. OAA_Pi_mc
   OXALACETIC_ACID [mitochondrion] + 0.3 aPi [cytoplasm] + 0.7 Pi [cytoplasm] <=> Pi [mitochondrion] + 0.3 H+ [cytoplasm] + OXALACETIC_ACID [cytoplasm]

60. OAA_CIT_mc
   Citrate [cytoplasm] + OXALACETIC_ACID [mitochondrion] + H+ [cytoplasm] <=> H+ [mitochondrion] + Citrate [mitochondrion] + OXALACETIC_ACID [cytoplasm]

61. CIT_ISOCITRATE_mc
   THREO-DS-ISO-CITRATE [cytoplasm] + Citrate [mitochondrion] <=> THREO-DS-ISO-CITRATE [mitochondrion] + Citrate [cytoplasm]

62. sCIT_biomass
   Citrate [cytoplasm] => sCIT [biomass]

63. CIT_PROTON_vc
   0.5 H+ [vacuole] + Citrate [cytoplasm] => 0.5 Citrate [vacuole] + 0.5 aCIT [vacuole]

64. MAL CIT reverse vc
   0.5 Citrate [vacuole] + 0.5 aCIT [vacuole] + 0.3 H+ [vacuole] + L-Malate [cytoplasm] => 0.3 aMAL [vacuole] + 0.5 H+ [cytoplasm] + 0.7 L-Malate [vacuole] + Citrate [cytoplasm]

65. CIT_xc
   Citrate [peroxisome] <=> Citrate [cytoplasm]

66. MAL_CIT_vc
   0.3 aMAL [vacuole] + Citrate [cytoplasm] + 0.7 L-Malate [vacuole] + 0.5 H+ [vacuole] => L-Malate [cytoplasm] + 0.5 Citrate [vacuole] + 0.5 aCIT [vacuole] + 0.3 H+ [cytoplasm]

67. CIT_PROTON_rev_vc
   0.5 Citrate [vacuole] + 0.5 aCIT [vacuole] + 2.5 H+ [vacuole] => 3 H+ [cytoplasm] + Citrate [cytoplasm]

68. SUC_CIT_mc
   Citrate [cytoplasm] + Succinate [mitochondrion] + H+ [cytoplasm] <=> H+ [mitochondrion] + Succinate [cytoplasm] + Citrate [mitochondrion]

69. MAL_CIT_mc
   L-Malate [mitochondrion] + Citrate [cytoplasm] + H+ [cytoplasm] <=> L-Malate [cytoplasm] + H+ [mitochondrion] + Citrate [mitochondrion]

70. MAL_Pi_mc
   0.7 Pi [cytoplasm] + L-Malate [mitochondrion] + 0.3 aPi [cytoplasm] <=> Pi [mitochondrion] + L-Malate [cytoplasm] + 0.3 H+ [cytoplasm]

71. MAL_ISOCITRATE_mc
   THREO-DS-ISO-CITRATE [cytoplasm] + L-Malate [mitochondrion] + H+ [cytoplasm] <=> H+ [mitochondrion] + L-Malate [cytoplasm] + THREO-DS-ISO-CITRATE [mitochondrion]

72. sMAL_biomass
   L-Malate [cytoplasm] => sMAL [biomass]

73. MAL_SUC_mc
   L-Malate [mitochondrion] + Succinate [cytoplasm] <=> L-Malate [cytoplasm] + Succinate [mitochondrion]

74. OAA_MAL_mc
   L-Malate [cytoplasm] + OXALACETIC_ACID [mitochondrion] <=> L-Malate [mitochondrion] + OXALACETIC_ACID [cytoplasm]

75. MAL_SO4_mc
   L-Malate [mitochondrion] + Sulfate [cytoplasm] <=> L-Malate [cytoplasm] + Sulfate [mitochondrion]

76. MAL_xc
   L-Malate [peroxisome] <=> L-Malate [cytoplasm]

77. MAL_PROTON_vc
   L-Malate [cytoplasm] + 0.3 H+ [vacuole] => 0.7 L-Malate [vacuole] + 0.3 aMAL [vacuole]

78. MAL_PROTON_rev_vc
   0.3 aMAL [vacuole] + 1.7 H+ [vacuole] + 0.7 L-Malate [vacuole] => L-Malate [cytoplasm] + 2 H+ [cytoplasm]

79. SUC_SO4_mc
   Sulfate [cytoplasm] + Succinate [mitochondrion] <=> Succinate [cytoplasm] + Sulfate [mitochondrion]

80. OAA_SUC_mc
   OXALACETIC_ACID [mitochondrion] + Succinate [cytoplasm] <=> Succinate [mitochondrion] + OXALACETIC_ACID [cytoplasm]

81. OAA_SO4_mc
   Sulfate [cytoplasm] + OXALACETIC_ACID [mitochondrion] <=> OXALACETIC_ACID [cytoplasm] + Sulfate [mitochondrion]

82. OAA_xc
   OXALACETIC_ACID [peroxisome] <=> OXALACETIC_ACID [cytoplasm]

83. SUC_ISOCITRATE_mc
   THREO-DS-ISO-CITRATE [cytoplasm] + Succinate [mitochondrion] + H+ [cytoplasm] <=> H+ [mitochondrion] + Succinate [cytoplasm] + THREO-DS-ISO-CITRATE [mitochondrion]

84. SUC_xc
   Succinate [peroxisome] <=> Succinate [cytoplasm]

85. SUC_Pi_mc
   0.7 Pi [cytoplasm] + Succinate [mitochondrion] + 0.3 aPi [cytoplasm] <=> Pi [mitochondrion] + Succinate [cytoplasm] + 0.3 H+ [cytoplasm]

86. SUC_FUM_mc
   Succinate [mitochondrion] + Fumarate [cytoplasm] <=> Succinate [cytoplasm] + Fumarate [mitochondrion]

87. sSUC_biomass
   Succinate [cytoplasm] => sSUC [biomass]

88. THREO_DS_ISO_CITRATE_xc
   THREO-DS-ISO-CITRATE [peroxisome] <=> THREO-DS-ISO-CITRATE [cytoplasm]

89. L_ASPARTATE_xc
   L-ASPARTATE [peroxisome] <=> L-ASPARTATE [cytoplasm]

90. sASP_biomass
   L-ASPARTATE [cytoplasm] => sASP [biomass]

91. L_ASPARTATE_pc
   L-ASPARTATE [plastid] <=> L-ASPARTATE [cytoplasm]

92. L_ASPARTATE_PROTON_vc
   H+ [vacuole] + L-ASPARTATE [cytoplasm] => L-ASPARTATE [vacuole] + H+ [cytoplasm]

93. L_ASPARTATE_PROTON_rev_vc
   L-ASPARTATE [vacuole] + H+ [vacuole] => L-ASPARTATE [cytoplasm] + H+ [cytoplasm]

94. PRO_PROTON_vc
   L-Proline [cytoplasm] + H+ [vacuole] => H+ [cytoplasm] + L-Proline [vacuole]

95. PRO_PROTON_rev_vc
   H+ [vacuole] + L-Proline [vacuole] => L-Proline [cytoplasm] + H+ [cytoplasm]

96. PRO_mc
   L-Proline [mitochondrion] <=> L-Proline [cytoplasm]

97. sPRO_biomass
   L-Proline [cytoplasm] => sPRO [biomass]

98. 2K-ADIPATE_mc
   2K-ADIPATE [mitochondrion] <=> 2K-ADIPATE [cytoplasm]

99. MALTODEXGLUCOSID-RXN:NIL, EC 3.2.1.20
   STARCH + H2O => beta-D-Glucose  (plastid)
   Genes: Glyma.08G103200 or Glyma.15G133700 or Glyma.09G028000 or Glyma.05G146500 or Glyma.03G127200 or Glyma.05G146400 or Glyma.04G123900 or Glyma.11G155700 or Glyma.15G133800 or Glyma.15G133600

100. GLC_pc
   beta-D-Glucose [plastid] <=> beta-D-Glucose [cytoplasm]

101. MALTODEG-RXN:NIL
   MALTOSE <=> beta-D-Glucose + Heteroglycans  (cytoplasm)
   Genes: Glyma.19G125800 or Glyma.03G121100

102. GLC_PROTON_rev_vc
   beta-D-Glucose [cytoplasm] + H+ [vacuole] => beta-D-Glucose [vacuole] + H+ [cytoplasm]

103. GLC_vc
   beta-D-Glucose [vacuole] => beta-D-Glucose [cytoplasm]

104. RXN0-5184:Phosphorylase, EC 2.4.1.1
   Heteroglycans + 0.3 aPi + 0.7 Pi <=> GLC-1-P + 0.3 H+  (cytoplasm)
   Genes: Glyma.20G026700 or Glyma.08G334000 or Glyma.13G235600 or Glyma.13G057800 or Glyma.19G028400 or Glyma.20G029800 or Glyma.18G067200

105. GLUTARYL-COA-DEHYDROG-RXN
   GLUTARYL-COA [mitochondrion] + UBIQUINONE [mitochondrion innermembrane interacting with cristal space] => UBIQUINOL [mitochondrion innermembrane interacting with cristal space] + GLUTACONYL-COA [mitochondrion]

106. GLUTACONYL_COA_mc
   CO-A [cytoplasm] + GLUTACONYL-COA [mitochondrion] <=> CO-A [mitochondrion] + GLUTACONYL-COA [cytoplasm]

107. 1.2.1.25-RXN
   NAD + CO-A + 2-KETO-ISOVALERATE => CARBON-DIOXIDE + ISOBUTYRYL-COA + NADH  (mitochondrion)
   Genes: Glyma.18G148300 or Glyma.07G246000 or Glyma.06G120300 or Glyma.04G212100 or Glyma.04G243000 or Glyma.17G028000

108. ISOBUTYRYL-COA_mc
   ISOBUTYRYL-COA [mitochondrion] <=> ISOBUTYRYL-COA [cytoplasm]

109. ISOBUTYRYL-COA_xc
   ISOBUTYRYL-COA [peroxisome] <=> ISOBUTYRYL-COA [cytoplasm]

110. RXN-11213
   CO-A + CH3-MALONATE-S-ALD + NAD + H2O => H+ + H2CO3 + PROPIONYL-COA + NADH  (mitochondrion)

111. PROPIONYL-COA_mc
   PROPIONYL-COA [mitochondrion] <=> PROPIONYL-COA [cytoplasm]

112. PROPIONYL-COA_xc
   PROPIONYL-COA [peroxisome] <=> PROPIONYL-COA [cytoplasm]

113. RXN-9958
   MALONATE-S-ALD + CO-A + NAD => ACETYL-COA + CARBON-DIOXIDE + NADH  (mitochondrion)

114. GLUTACONYL_COA_xc
   CO-A [cytoplasm] + GLUTACONYL-COA [peroxisome] <=> CO-A [peroxisome] + GLUTACONYL-COA [cytoplasm]

115. Beta-Oxidation
   Palmitate + 0.65 ATP + 8 CO-A + 7 H2O + 7 NAD + 0.35 aATP + 7 OXYGEN-MOLECULE => 7 NADH + 0.35 aPPI + 7 HYDROGEN-PEROXIDE + 0.65 PPi + 7 H+ + AMP + 8 ACETYL-COA  (peroxisome)

116. INORGPYROPHOSPHAT-RXN:Inorganic pyrophosphatase, EC 3.6.1.1
   0.35 aPPI + H2O + 0.65 PPi => 0.6 aPi + 0.75 H+ + 1.4 Pi  (peroxisome)
   Genes: Glyma.04G028800 or Glyma.17G108500 or Glyma.03G262000 or Glyma.07G011700 or Glyma.10G147500 or Glyma.15G023100 or Glyma.07G028500 or Glyma.07G001500 or Glyma.03G172700 or Glyma.08G194900 or Glyma.19G173600 or Glyma.08G225500 or Glyma.08G214300 or Glyma.13G060200 or Glyma.13G351600 or Glyma.U010400 or Glyma.15G061300 or Glyma.18G110900 or Glyma.08G029600 or Glyma.19G026600 or Glyma.07G048300 or Glyma.02G157000 or Glyma.07G011900 or Glyma.10G044700 or Glyma.18G135600 or Glyma.19G261100 or Glyma.07G011800 or Glyma.01G172400 or Glyma.16G017200 or Glyma.11G070800 or Glyma.13G351700 or Glyma.20G098300 or Glyma.13G253600 or Glyma.02G209900 or Glyma.05G042100 or Glyma.12G002600 or Glyma.11G141400 or Glyma.13G132400 or Glyma.08G195100 or Glyma.15G023000 or Glyma.13G162800 or Glyma.08G195000

117. Pi_xc
   0.7 Pi [peroxisome] + 0.3 H+ [cytoplasm] + 0.3 aPi [peroxisome] <=> 0.3 aPi [cytoplasm] + 0.3 H+ [peroxisome] + 0.7 Pi [cytoplasm]

118. DHAP_Pi_pc
   0.7 Pi [cytoplasm] + DIHYDROXY-ACETONE-PHOSPHATE [plastid] + 0.3 aPi [cytoplasm] <=> DIHYDROXY-ACETONE-PHOSPHATE [cytoplasm] + Pi [plastid] + 0.3 H+ [cytoplasm]

119. DHAP_3PGA_pc
   DIHYDROXY-ACETONE-PHOSPHATE [plastid] + 3-Phosphoglycerate [cytoplasm] <=> DIHYDROXY-ACETONE-PHOSPHATE [cytoplasm] + 3-Phosphoglycerate [plastid]

120. GAP_3PGA_pc
   Glyceraldehyde3-phosphate [plastid] + 3-Phosphoglycerate [cytoplasm] <=> Glyceraldehyde3-phosphate [cytoplasm] + 3-Phosphoglycerate [plastid]

121. 3PGA_Pi_pc
   3-Phosphoglycerate [plastid] + 0.3 aPi [cytoplasm] + 0.7 Pi [cytoplasm] <=> 3-Phosphoglycerate [cytoplasm] + Pi [plastid] + 0.3 H+ [cytoplasm]

122. GAP_Pi_pc
   0.3 aPi [cytoplasm] + 0.7 Pi [cytoplasm] + Glyceraldehyde3-phosphate [plastid] <=> Glyceraldehyde3-phosphate [cytoplasm] + Pi [plastid] + 0.3 H+ [cytoplasm]

123. MANNPGUANYLTRANGDP_RXN_c
   0.3 aPi + GDP-MANNOSE + 0.7 Pi => 0.8 H+ + 0.5 GDP + MANNOSE-1P + 0.5 aGDP  (cytoplasm)
   Genes: Glyma.18G092900 or Glyma.14G021800 or Glyma.02G292800 or Glyma.08G319500 or Glyma.14G065900 or Glyma.02G250800

124. ATP_ADP_Pi_pc
   0.7 Pi [cytoplasm] + 0.9 ATP [plastid] + 0.1 aATP [plastid] + 0.3 aPi [cytoplasm] + 0.5 ADP [cytoplasm] + 0.1 H+ [plastid] + 0.5 aADP [cytoplasm] <=> Pi [plastid] + 0.65 ATP [cytoplasm] + 0.35 aATP [cytoplasm] + 0.45 H+ [cytoplasm] + 0.8 ADP [plastid] + 0.2 aADP [plastid]

125. ADP_pc
   0.2 aADP [plastid] + 0.5 H+ [cytoplasm] + 0.8 ADP [plastid] <=> 0.5 aADP [cytoplasm] + 0.2 H+ [plastid] + 0.5 ADP [cytoplasm]

126. ATP_ADP_mc
   0.1 H+ [mitochondrion] + 0.5 aADP [cytoplasm] + 0.1 aATP [mitochondrion] + 0.9 ATP [mitochondrion] + 0.5 ADP [cytoplasm] <=> 0.65 ATP [cytoplasm] + 0.15 H+ [cytoplasm] + 0.2 aADP [mitochondrion] + 0.8 ADP [mitochondrion] + 0.35 aATP [cytoplasm]

127. Mitochondrial_ATP_Synthase_m
   3 Pi [mitochondrion] + 2.4 ADP [mitochondrion] + 10 H+ [mitochondrial intermembrane space] + 0.6 aADP [mitochondrion] => 0.3 aATP [mitochondrion] + 2.7 ATP [mitochondrion] + 7.3 H+ [mitochondrion] + 3 H2O [mitochondrion]

128. RXN-11832
   0.1 aATP + 0.9 ATP + 0.31 H+ + CMP => 0.8 ADP + 0.21 CDP + 0.79 CDP + 0.2 aADP  (mitochondrion)
   Genes: Glyma.07G121000 or Glyma.12G004200 or Glyma.03G102700 or Glyma.09G232300

129. ATP_AMP_mc
   0.1 aATP [mitochondrion] + 0.9 ATP [mitochondrion] + AMP [cytoplasm] + 0.35 H+ [cytoplasm] <=> 0.1 H+ [mitochondrion] + 0.35 aATP [cytoplasm] + 0.65 ATP [cytoplasm] + AMP [mitochondrion]

130. ATP_pc
   0.9 ATP [plastid] + 0.35 H+ [cytoplasm] + 0.1 aATP [plastid] <=> 0.35 aATP [cytoplasm] + 0.65 ATP [cytoplasm] + 0.1 H+ [plastid]

131. PROTONATP_rev_vc
   0.65 ATP [cytoplasm] + 0.35 aATP [cytoplasm] + H2O [cytoplasm] + 1.45 H+ [cytoplasm] => 0.3 aPi [cytoplasm] + 0.7 Pi [cytoplasm] + 2 H+ [vacuole] + 0.5 aADP [cytoplasm] + 0.5 ADP [cytoplasm]

132. Pi_PROTON_mc
   Pi [mitochondrion] + H+ [mitochondrion] <=> 0.7 Pi [cytoplasm] + 0.7 H+ [cytoplasm] + 0.3 aPi [cytoplasm]

133. X5P_Pi_pc
   XYLULOSE-5-PHOSPHATE [plastid] + 0.7 Pi [cytoplasm] + 0.3 aPi [cytoplasm] <=> XYLULOSE-5-PHOSPHATE [cytoplasm] + Pi [plastid] + 0.3 H+ [cytoplasm]

134. PEP_Pi_pc
   PHOSPHO-ENOL-PYRUVATE [plastid] + 0.3 aPi [cytoplasm] + 0.7 Pi [cytoplasm] <=> PHOSPHO-ENOL-PYRUVATE [cytoplasm] + Pi [plastid] + 0.3 H+ [cytoplasm]

135. G6P_Pi_pc
   0.7 Pi [cytoplasm] + GLC-6-P [plastid] + 0.3 aPi [cytoplasm] <=> Pi [plastid] + 0.3 H+ [cytoplasm] + GLC-6-P [cytoplasm]

136. RXN-12486
   0.3 aPi + GDP-D-GLUCOSE + 0.7 Pi => GLC-1-P + 0.8 H+ + 0.5 GDP + 0.5 aGDP  (cytoplasm)

137. FattyAcid_biomass
   0.65 ATP [cytoplasm] + H2O [cytoplasm] + Palmitate [cytoplasm] + 0.35 aATP [cytoplasm] => FattyAcid [biomass] + 0.65 PPi [cytoplasm] + AMP [cytoplasm] + 0.35 aPPI [cytoplasm]

138. INORGPYROPHOSPHAT-RXN:Inorganic pyrophosphatase, EC 3.6.1.1
   0.65 PPi + 0.35 aPPI + H2O => 0.6 aPi + 0.75 H+ + 1.4 Pi  (cytoplasm)
   Genes: Glyma.04G028800 or Glyma.17G108500 or Glyma.03G262000 or Glyma.07G011700 or Glyma.10G147500 or Glyma.15G023100 or Glyma.07G028500 or Glyma.07G001500 or Glyma.03G172700 or Glyma.08G194900 or Glyma.19G173600 or Glyma.08G225500 or Glyma.08G214300 or Glyma.13G060200 or Glyma.13G351600 or Glyma.U010400 or Glyma.15G061300 or Glyma.18G110900 or Glyma.08G029600 or Glyma.19G026600 or Glyma.07G048300 or Glyma.02G157000 or Glyma.07G011900 or Glyma.10G044700 or Glyma.18G135600 or Glyma.19G261100 or Glyma.07G011800 or Glyma.01G172400 or Glyma.16G017200 or Glyma.11G070800 or Glyma.13G351700 or Glyma.20G098300 or Glyma.13G253600 or Glyma.02G209900 or Glyma.05G042100 or Glyma.12G002600 or Glyma.11G141400 or Glyma.13G132400 or Glyma.08G195100 or Glyma.15G023000 or Glyma.13G162800 or Glyma.08G195000

139. PROTON_PPi_rev_vc
   0.65 PPi [cytoplasm] + 0.25 H+ [cytoplasm] + H2O [cytoplasm] + 0.35 aPPI [cytoplasm] => H+ [vacuole] + 0.6 aPi [cytoplasm] + 1.4 Pi [cytoplasm]

140. HEXOKINASE-RXN MANNOSE c
   MANNOSE + 0.35 aATP + 0.65 ATP => 0.5 ADP + 0.5 aADP + 1.15 H+ + MANNOSE-6P  (cytoplasm)

141. MANNOSE-6-PHOSPHATE-6-REDUCTASE-RXN_c
   NADPH + MANNOSE-6P + 3 H+ => NADP + MANNITOL_1P  (cytoplasm)
   Genes: Glyma.12G036700

142. MANNITOL-1-PHOSPHATASE-RXN_c
   MANNITOL_1P + H2O => 0.7 Pi + D-Mannitol + 0.3 aPi + 1.7 H+  (cytoplasm)

143. 1.1.1.255-RXN_c
   NAD + D-Mannitol => MANNOSE + NADH + H+  (cytoplasm)

144. DTMPKI-RXN:Thymidylate kinase, EC 2.7.4.9
   dTMP + 0.35 aATP + 0.65 ATP + 0.66 H+ => 0.51 dTDP + 0.5 ADP + 0.49 dTDP + 0.5 aADP  (cytoplasm)
   Genes: Glyma.13G277200

145. DTDPKIN-RXN:NIL, EC 2.7.4.6
   0.51 dTDP + 0.49 dTDP + 0.15 H+ + 0.65 ATP + 0.35 aATP => 0.51 dTTP + 0.49 dTTP + 0.5 ADP + 0.5 aADP  (cytoplasm)
   Genes: Glyma.07G115900 or Glyma.03G109500

146. Protein_Processing_c
   0.1071 aATP + 0.1989 ATP + 0.306 H2O => Protein processing cost + 0.2142 Pi + 0.153 aADP + 0.153 ADP + 0.0918 aPi + 0.1683 H+  (cytoplasm)

147. pTHR_biomass
   Protein processing cost [cytoplasm] + Protein tranlocation cost [cytoplasm] + H2O [cytoplasm] + Protein polymerisation cost [cytoplasm] + Charged THR tRNAs [cytoplasm] => 2 H+ [cytoplasm] + pTHR [biomass] + THR_tRNAs [cytoplasm]

148. Biomass_tx
   0.198098 pPHE + 0.167373 pHIS + 0.226147 pGLU + 0.341537 pLYS + 0.33684 pSER + 0.385554 pASP + 0.207132 pTYR + 0.142032 pMET + 0.00534007 pLEU + 0.158572 pVAL + 0.232604 pALA + 0.132549 pGLN + 0.145426 pILE + 0.144716 pASN + 0.236522 pTHR + 0.177173 pARG + 0.230941 pGLY => Protein_biomass  (biomass)

149. pGLU_biomass
   Protein processing cost [cytoplasm] + Protein tranlocation cost [cytoplasm] + H2O [cytoplasm] + Charged GLT tRNAs [cytoplasm] + Protein polymerisation cost [cytoplasm] => pGLU [biomass] + 2 H+ [cytoplasm] + GLT_tRNAs [cytoplasm]

150. pILE_biomass
   Protein processing cost [cytoplasm] + Protein polymerisation cost [cytoplasm] + Charged ILE tRNAs [cytoplasm] + Protein tranlocation cost [cytoplasm] + H2O [cytoplasm] => pILE [biomass] + 2 H+ [cytoplasm] + ILE_tRNAs [cytoplasm]

151. pASP_biomass
   Protein processing cost [cytoplasm] + Protein tranlocation cost [cytoplasm] + H2O [cytoplasm] + Charged ASP tRNAs [cytoplasm] + Protein polymerisation cost [cytoplasm] => pASP [biomass] + 2 H+ [cytoplasm] + ASP_tRNAs [cytoplasm]

152. pMET_biomass
   Protein processing cost [cytoplasm] + Charged MET tRNAs [cytoplasm] + Protein tranlocation cost [cytoplasm] + H2O [cytoplasm] + Protein polymerisation cost [cytoplasm] => pMET [biomass] + MET_tRNAs [cytoplasm] + 2 H+ [cytoplasm]

153. pLYS_biomass
   Protein processing cost [cytoplasm] + Charged LYS tRNAs [cytoplasm] + Protein tranlocation cost [cytoplasm] + Protein polymerisation cost [cytoplasm] + H2O [cytoplasm] => pLYS [biomass] + LYS_tRNAs [cytoplasm] + 2 H+ [cytoplasm]

154. pARG_biomass
   Protein processing cost [cytoplasm] + Protein tranlocation cost [cytoplasm] + Charged ARG tRNAs [cytoplasm] + H2O [cytoplasm] + Protein polymerisation cost [cytoplasm] => ARG_tRNAs [cytoplasm] + pARG [biomass] + 2 H+ [cytoplasm]

155. pGLY_biomass
   Charged GLY tRNAs [cytoplasm] + Protein processing cost [cytoplasm] + Protein tranlocation cost [cytoplasm] + H2O [cytoplasm] + Protein polymerisation cost [cytoplasm] => 2 H+ [cytoplasm] + pGLY [biomass] + GLY_tRNAs [cytoplasm]

156. pSER_biomass
   Protein processing cost [cytoplasm] + Protein tranlocation cost [cytoplasm] + H2O [cytoplasm] + Protein polymerisation cost [cytoplasm] + Charged SER tRNAs [cytoplasm] => SER_tRNAs [cytoplasm] + pSER [biomass] + 2 H+ [cytoplasm]

157. pLEU_biomass
   Protein processing cost [cytoplasm] + Protein polymerisation cost [cytoplasm] + Protein tranlocation cost [cytoplasm] + Charged LEU tRNAs [cytoplasm] + H2O [cytoplasm] => pLEU [biomass] + 2 H+ [cytoplasm] + LEU_tRNAs [cytoplasm]

158. pTRP_biomass
   Protein processing cost [cytoplasm] + Protein polymerisation cost [cytoplasm] + Charged TRP tRNAs [cytoplasm] + Protein tranlocation cost [cytoplasm] + H2O [cytoplasm] => pTRP [biomass] + 2 H+ [cytoplasm] + Charged TRP tRNAs [cytoplasm]

159. pPHE_biomass
   Protein processing cost [cytoplasm] + Charged PHE tRNAs [cytoplasm] + H2O [cytoplasm] + Protein tranlocation cost [cytoplasm] + Protein polymerisation cost [cytoplasm] => PHE_tRNAs [cytoplasm] + 2 H+ [cytoplasm] + pPHE [biomass]

160. pVAL_biomass
   Protein processing cost [cytoplasm] + H2O [cytoplasm] + Protein polymerisation cost [cytoplasm] + Protein tranlocation cost [cytoplasm] + Charged VAL tRNAs [cytoplasm] => VAL_tRNAs [cytoplasm] + 2 H+ [cytoplasm] + pVAL [biomass]

161. pALA_biomass
   Protein processing cost [cytoplasm] + Charged ALA tRNAs [cytoplasm] + H2O [cytoplasm] + Protein tranlocation cost [cytoplasm] + Protein polymerisation cost [cytoplasm] => ALA_tRNAs [cytoplasm] + pALA [biomass] + 2 H+ [cytoplasm]

162. pTYR_biomass
   Protein processing cost [cytoplasm] + H2O [cytoplasm] + Protein polymerisation cost [cytoplasm] + Charged TYR tRNAs [cytoplasm] + Protein tranlocation cost [cytoplasm] => pTYR [biomass] + 2 H+ [cytoplasm] + TYR_tRNAs [cytoplasm]

163. pPRO_biomass
   Protein processing cost [cytoplasm] + Charged PRO tRNAs [cytoplasm] + Protein tranlocation cost [cytoplasm] + Protein polymerisation cost [cytoplasm] + H2O [cytoplasm] => Charged PRO tRNAs [cytoplasm] + 2 H+ [cytoplasm] + pPRO [biomass]

164. pASN_biomass
   Protein processing cost [cytoplasm] + Charged ASN tRNAs [cytoplasm] + H2O [cytoplasm] + Protein tranlocation cost [cytoplasm] + Protein polymerisation cost [cytoplasm] => ASN_tRNAs [cytoplasm] + pASN [biomass] + 2 H+ [cytoplasm]

165. pGLN_biomass
   Protein processing cost [cytoplasm] + Protein polymerisation cost [cytoplasm] + Protein tranlocation cost [cytoplasm] + H2O [cytoplasm] + Charged GLN tRNAs [cytoplasm] => GLN_tRNAs [cytoplasm] + pGLN [biomass] + 2 H+ [cytoplasm]

166. pHIS_biomass
   Protein processing cost [cytoplasm] + Charged HIS tRNAs [cytoplasm] + Protein tranlocation cost [cytoplasm] + Protein polymerisation cost [cytoplasm] + H2O [cytoplasm] => HIS_tRNAs [cytoplasm] + pHIS [biomass] + 2 H+ [cytoplasm]

167. pCYS_biomass
   Protein processing cost [cytoplasm] + Charged CYS tRNAs [cytoplasm] + H2O [cytoplasm] + Protein tranlocation cost [cytoplasm] + Protein polymerisation cost [cytoplasm] => Charged CYS tRNAs [cytoplasm] + 2 H+ [cytoplasm] + pCYS [biomass]

168. PROTON_ATPase_c
   0.45 H+ [cytoplasm] + H2O [cytoplasm] + 0.65 ATP [cytoplasm] + 0.35 aATP [cytoplasm] => 0.7 Pi [cytoplasm] + 0.5 ADP [cytoplasm] + H+ [extracellular] + 0.3 aPi [cytoplasm] + 0.5 aADP [cytoplasm]

169. AMP_ATP_xc
   0.35 aATP [cytoplasm] + 0.65 ATP [cytoplasm] + AMP [peroxisome] + 0.35 H+ [peroxisome] <=> 0.65 ATP [peroxisome] + 0.35 aATP [peroxisome] + 0.35 H+ [cytoplasm] + AMP [cytoplasm]

170. HYPO Alpha-Beta-Oxidation
   8 H2O + CPD-14927 + 7 CO-A + 2-KETOGLUTARATE + 0.7 aATP + NADPH + 1.3 ATP + 7 NAD + 7 OXYGEN-MOLECULE => 6 HYDROGEN-PEROXIDE + 0.7 aPPI + NADP + 3 PROPIONYL-COA + Succinate + 7 H+ + 2 AMP + ISOBUTYRYL-COA + 3 ACETYL-COA + 2 CARBON-DIOXIDE + 1.3 PPi + 7 NADH  (peroxisome)

171. HYPO IPP biosynthesis
   3 ACETYL-COA + 1.26 H+ + H2O + 2 NADPH + 1.95 ATP + 1.05 aATP => 2 NADP + 0.51 DELTA3-ISOPENTENYL-PP + 3 CO-A + 0.3 aPi + 0.7 Pi + 1.5 ADP + 1.5 aADP + CARBON-DIOXIDE + 0.49 DELTA3-ISOPENTENYL-PP  (cytoplasm)